Alanine, aspartate and glutamate metabolism - Burkholderia thailandensis 2003015869
KEGG pathway btha00250
Organism: Burkholderia thailandensis 2003015869 (Prokaryotes > Bacteria > Betaproteobacteria > Burkholderia)
Projected from a reference pathway through KEGG orthologs, so not all of it need apply to this organism.
Class: Metabolism > Amino acid metabolism

[GABA (gamma-Aminobutyrate) shunt (module M00027, partly present)]
(1) L-Glutamate => 4-Aminobutanoate. Reaction R00261. No gene is listed for this step.
(2) 4-Aminobutanoate <=> Succinate semialdehyde. 4-Aminobutanoate + 2-Oxoglutarate <=> Succinate semialdehyde + L-Glutamate (R01648, EC 2.6.1.19). Catalysed by 4-aminobutyrate aminotransferase: DR62_4637.
(3) Succinate semialdehyde => Succinate. Succinate semialdehyde + NAD+ + H2O <=> Succinate + NADH + H+ (R00713, EC 1.2.1.16). Catalysed by succinate-semialdehyde dehydrogenase / glutarate-semialdehyde dehydrogenase: gabD (DR62_4638). Alternatively: Succinate semialdehyde + NADP+ + H2O <=> Succinate + NADPH + H+ (R00714, EC 1.2.1.16, 1.2.1.79). Catalysed by succinate-semialdehyde dehydrogenase / glutarate-semialdehyde dehydrogenase: gabD.

[Further reactions]
- L-Glutamate <=> Ammonia + 2-Oxoglutarate. L-Glutamate + NAD+ + H2O <=> 2-Oxoglutarate + Ammonia + NADH + H+ (R00243, EC 1.4.1.3). Catalysed by glutamate dehydrogenase (NAD(P)+): DR62_641.
- L-Glutamate <=> Ammonia + 2-Oxoglutarate. L-Glutamate + NADP+ + H2O <=> 2-Oxoglutarate + Ammonia + NADPH + H+ (R00248, EC 1.4.1.13, 1.4.1.3). Catalysed by glutamate dehydrogenase (NAD(P)+): DR62_641; glutamate synthase (NADPH) large chain: DR62_918; glutamate synthase (NADPH) small chain: gltD (DR62_916).
- L-Glutamine + 2-Oxoglutarate => L-Glutamate. 2 L-Glutamate + NADP+ <=> L-Glutamine + 2-Oxoglutarate + NADPH + H+ (R00114, EC 1.4.1.13). Catalysed by glutamate synthase (NADPH) large chain: DR62_918; glutamate synthase (NADPH) small chain: gltD.
- L-Glutamate => L-Glutamine. ATP + L-Glutamate + Ammonia <=> ADP + Orthophosphate + L-Glutamine (R00253, EC 6.3.1.2). Catalysed by glutamine synthetase: DR62_25, glnA (DR62_3366), DR62_4402.
- L-Glutamine => Ammonia + L-Glutamate. L-Glutamine + H2O <=> L-Glutamate + Ammonia (R00256, EC 3.5.1.2, 6.3.5.5). Catalysed by glutaminase: DR62_4240; carbamoyl-phosphate synthase large subunit: carB (DR62_2463); carbamoyl-phosphate synthase small subunit: DR62_2461.
- L-Glutamine => Carbamoyl phosphate. 2 ATP + L-Glutamine + HCO3- + H2O <=> 2 ADP + Orthophosphate + L-Glutamate + Carbamoyl phosphate (R00575, EC 6.3.5.5). Catalysed by carbamoyl-phosphate synthase large subunit: carB; carbamoyl-phosphate synthase small subunit: DR62_2461.
- L-Glutamine => D-Glucosamine 6-phosphate. L-Glutamine + D-Fructose 6-phosphate <=> L-Glutamate + D-Glucosamine 6-phosphate (R00768, EC 2.6.1.16). Catalysed by glutamine---fructose-6-phosphate transaminase (isomerizing): DR62_1485, DR62_1642, DR62_5266.
- L-Glutamine => 5-Phosphoribosylamine. 5-Phosphoribosylamine + Diphosphate + L-Glutamate <=> L-Glutamine + 5-Phospho-alpha-D-ribose 1-diphosphate + H2O (R01072, EC 2.4.2.14). Catalysed by amidophosphoribosyltransferase: DR62_5642.
- (S)-1-Pyrroline-5-carboxylate <=> L-Glutamate. (S)-1-Pyrroline-5-carboxylate + NAD+ + 2 H2O <=> L-Glutamate + NADH + H+ (R00707, EC 1.2.1.88). Catalysed by RHH-type transcriptional regulator, proline utilization regulon repressor / proline dehydrogenase / delta 1-pyrroline-5-carboxylate dehydrogenase: putA (DR62_1145).
- (S)-1-Pyrroline-5-carboxylate <=> L-Glutamate. (S)-1-Pyrroline-5-carboxylate + NADP+ + 2 H2O <=> L-Glutamate + NADPH + H+ (R00708, EC 1.2.1.88). Catalysed by RHH-type transcriptional regulator, proline utilization regulon repressor / proline dehydrogenase / delta 1-pyrroline-5-carboxylate dehydrogenase: putA.
- L-Alanine <=> Pyruvate. L-Alanine + 2-Oxoglutarate <=> Pyruvate + L-Glutamate (R00258, EC 2.6.1.2). Catalysed by alanine-synthesizing transaminase: DR62_3039.
- Pyruvate => L-Alanine. L-Alanine + NAD+ + H2O <=> Pyruvate + Ammonia + NADH + H+ (R00396, EC 1.4.1.1). Catalysed by alanine dehydrogenase: DR62_3458.
- L-Aspartate => Oxaloacetate. L-Aspartate + H2O + Oxygen <=> Oxaloacetate + Ammonia + Hydrogen peroxide (R00357, EC 1.4.3.16). Catalysed by L-aspartate oxidase: DR62_1975.
- L-Asparagine => L-Aspartate. L-Asparagine + H2O <=> L-Aspartate + Ammonia (R00485, EC 3.5.1.1). Catalysed by L-asparaginase: DR62_3067; L-asparaginase / beta-aspartyl-peptidase: DR62_3858.
- L-Aspartate <=> L-Asparagine. ATP + L-Aspartate + L-Glutamine + H2O <=> AMP + Diphosphate + L-Asparagine + L-Glutamate (R00578, EC 6.3.5.4). Catalysed by asparagine synthase (glutamine-hydrolysing): DR62_4197, DR62_5152.
- L-Aspartate => N6-(1,2-Dicarboxyethyl)-AMP. GTP + IMP + L-Aspartate <=> GDP + Orthophosphate + N6-(1,2-Dicarboxyethyl)-AMP (R01135, EC 6.3.4.4). Catalysed by adenylosuccinate synthase: DR62_2991.
- N6-(1,2-Dicarboxyethyl)-AMP => Fumarate. N6-(1,2-Dicarboxyethyl)-AMP <=> Fumarate + AMP (R01083, EC 4.3.2.2). Catalysed by adenylosuccinate lyase: DR62_644.
- L-Aspartate => N-Carbamoyl-L-aspartate. Carbamoyl phosphate + L-Aspartate <=> Orthophosphate + N-Carbamoyl-L-aspartate (R01397, EC 2.1.3.2). Catalysed by aspartate carbamoyltransferase catalytic subunit: DR62_3762, pyrB (DR62_416).
- L-Aspartate => N-(L-Arginino)succinate. ATP + L-Citrulline + L-Aspartate <=> AMP + Diphosphate + N-(L-Arginino)succinate (R01954, EC 6.3.4.5). Catalysed by argininosuccinate synthase: DR62_1476.
- N-(L-Arginino)succinate => Fumarate. N-(L-Arginino)succinate <=> Fumarate + L-Arginine (R01086, EC 4.3.2.1). Catalysed by argininosuccinate lyase: DR62_2075, DR62_3258.
